One subsystem of EMBL GEMs Faecalicoccus pleomorphus DSM 20574, a genome-scale metabolic model of Faecalicoccus pleomorphus DSM 20574: 6 reactions and 3 genes.
The model file names no subsystems; reactions are grouped by the subsystem or pathway that their identifiers have in BiGG, VMH, KEGG or MetaCyc, so a group may be only a fragment of its pathway.

reaction | equation | compartment | EC | gene rule | PMID
Arabinose reductase | L-Arabinose + H+ + NADPH <=> NADP+ + L Arabinitol | cytosol | 1.1.1.2, 1.1.1.21 | DYD58_RS08420 [WP_022790095_1] | -
Glyoxalate carboligase | 2 Glyoxylate + H+ => CO2 + 2 Hydroxy 3 oxopropanoate | cytosol | 4.1.1.47 | - | -
2 hydroxy 3 oxopropionate reductase  NAD | (R)-Glycerate + NAD+ <=> H+ + NADH + 2 Hydroxy 3 oxopropanoate | cytosol | 1.1.1, 1.1.1.60 | DYD58_RS07200 [WP_022790050_1] | -
Methyl cis aconitase | 2-Methylcitrate <=> Methylisocitrate | cytosol | - | - | -
Salicin 6 phosphate glucohydrolase | H2O + Salicin 6-phosphate => D-Glucose 6-phosphate + 2 Hydroxymethyl phenol | cytosol | 3.2.1.86 | DYD58_RS08580 [WP_022790127_1] | -
D sorbitol dehydrogenase | FAD + D-Sorbitol <=> FADH2 + L Sorbose | cytosol | 1.1.99.21 | - | -

Subsystem: Carbohydrates and related molecules